Starch and sucrose metabolism in Bifidobacterium reuteri
Subsystem of 983706.0 (lanl/friendlyNets), a genome-scale metabolic model of Bifidobacterium reuteri. It holds 9 reactions and 18 genes.
The model file names no subsystems; reactions are grouped by the subsystem or pathway that their identifiers have in BiGG, VMH, KEGG or MetaCyc, so a group may be only a fragment of its pathway.

- H2O + Amylotriose ⇌ D-Glucose + Maltose in the cytosol. Maltodextrin glucosidase (maltotriose) (EC 2.4.1.8, 3.2.1.20), encoded by WP_150335352.1.
- Maltose + Maltotetraose ⇌ D-Glucose + Maltopentaose in the cytosol. Amylomaltase (maltotetraose) (EC 2.4.1.25, 2.4.1.8, 3.2.1.20), encoded by WP_150335012.1 or WP_150335354.1.
- Phosphate + Maltose ⇌ beta-D-Glucose 1-phosphate + D-Glucose in the cytosol. Maltose:phosphate 1-beta-D-glucosyltransferase (EC 2.4.1.8), encoded by WP_150335324.1.
- Maltose + Maltopentaose ⇌ Maltohexaose + D-Glucose in the cytosol. Amylomaltase (maltopentaose) (EC 2.4.1.25, 2.4.1.8, 3.2.1.20), encoded by WP_150335012.1 or WP_150335354.1.
- Maltose + Amylotriose ⇌ D-Glucose + Maltotetraose in the cytosol. Amylomaltase (maltotriose) (EC 2.4.1.25, 2.4.1.8, 3.2.1.20), encoded by WP_150335012.1 or WP_150335354.1.
- H2O + Maltose → 2 D-Glucose in the cytosol. maltose glucohydrolase (EC 3.2.1.20), encoded by WP_150335810.1 or WP_150335348.1 or WP_150335352.1.
- CELB + H2O → 2 D-Glucose in the cytosol. cellobiose glucohydrolase (EC 3.2.1.21, 3.2.1.74), encoded by WP_223847929.1 or WP_150335829.1 or WP_150335424.1 or WP_150335826.1 or WP_150335425.1 or WP_150336068.1 or WP_044088694.1 or WP_044090307.1 or WP_223848065.1 or WP_150335953.1.
- Phosphate + Sucrose ⇌ D-Fructose + Glucose-1-phosphate in the cytosol. sucrose:phosphate alpha-D-glucosyltransferase (EC 2.4.1.7), encoded by WP_150335297.1.
- ATP + Glucose-1-phosphate → ADPglucose + PPi in the cytosol. ATP:alpha-D-glucose-1-phosphate adenylyltransferase (EC 2.7.7.27), encoded by WP_140462923.1.